Cofactor and Prosthetic Group Biosynthesis in Pseudomonas protegens CHA0
Subsystem of EMBL GEMs Pseudomonas protegens CHA0, a genome-scale metabolic model of Pseudomonas protegens CHA0. It holds 137 reactions and 143 genes.
The model file names no subsystems; reactions are grouped by the subsystem or pathway that their identifiers have in BiGG, VMH, KEGG or MetaCyc, so a group may be only a fragment of its pathway.

- 4-amino-4-deoxychorismate -> 4-Aminobenzoate + H+ + Pyruvate in the cytosol. 4-aminobenzoate synthase (EC 4.1.3.38), encoded by pabC.
- Glyceraldehyde 3-phosphate + H+ + Pyruvate -> CO2 + 1-deoxy-D-xylulose 5-phosphate in the cytosol. 1-deoxy-D-xylulose 5-phosphate synthase (EC 2.2.1.7), encoded by dxs.
- 1-deoxy-D-xylulose 5-phosphate + H+ + Nicotinamide adenine dinucleotide phosphate - reduced -> 2-C-methyl-D-erythritol 4-phosphate + Nicotinamide adenine dinucleotide phosphate in the cytosol. 1-deoxy-D-xylulose reductoisomerase (EC 1.1.1.267), encoded by ispC.
- 2-C-methyl-D-erythritol 4-phosphate + CTP + H+ -> 4-(cytidine 5'-diphospho)-2-C-methyl-D-erythritol + Diphosphate in the cytosol. 2-C-methyl-D-erythritol 4-phosphate cytidylyltransferase (EC 2.7.7.60), encoded by ispD.
- 4-(cytidine 5'-diphospho)-2-C-methyl-D-erythritol + ATP -> 2-phospho-4-(cytidine 5'-diphospho)-2-C-methyl-D-erythritol + ADP + H+ in the cytosol. 4-(cytidine 5'-diphospho)-2-C-methyl-D-erythritol kinase (EC 2.7.1.148), encoded by ispE.
- 2-phospho-4-(cytidine 5'-diphospho)-2-C-methyl-D-erythritol -> 2-C-methyl-D-erythritol 2,4-cyclodiphosphate + CMP in the cytosol. 2-C-methyl-D-erythritol 2,4-cyclodiphosphate synthase (EC 4.6.1.12), encoded by ispF.
- 2-C-methyl-D-erythritol 2,4-cyclodiphosphate + Nicotinamide adenine dinucleotide - reduced -> 1-hydroxy-2-methyl-2-(E)-butenyl 4-diphosphate + H2O + Nicotinamide adenine dinucleotide in the cytosol. 2C-methyl-D-erythritol 2,4 cyclodiphosphate dehydratase, encoded by PPRCHA0_RS27815.
- H+ + 1-hydroxy-2-methyl-2-(E)-butenyl 4-diphosphate + Nicotinamide adenine dinucleotide - reduced -> Dimethylallyl diphosphate + H2O + Nicotinamide adenine dinucleotide in the cytosol. 1-hydroxy-2-methyl-2-(E)-butenyl 4-diphosphate reductase (dmpp) (EC 1.17.1.2), encoded by rpsA.
- Dimethylallyl diphosphate + Isopentenyl diphosphate -> Geranyl diphosphate + Diphosphate in the cytosol. Dimethylallyltranstransferase (EC 2.5.1.1), encoded by ispA.
- Geranyl diphosphate + Isopentenyl diphosphate -> Farnesyl diphosphate + Diphosphate in the cytosol. Geranyltranstransferase (EC 2.5.1.10), encoded by ispA.
- Farnesyl diphosphate + H2O + Protoheme -> Heme O + Diphosphate in the cytosol. Heme O synthase (EC 2.5.1.-), encoded by cyoE or cyoE.
- Farnesyl diphosphate + 5 Isopentenyl diphosphate -> All-trans-Octaprenyl diphosphate + 5 Diphosphate in the cytosol. Octaprenyl pyrophosphate synthase (EC 2.5.1.90), encoded by PPRCHA0_RS27115.
- 1,4-Dihydroxy-2-naphthoate + All-trans-Octaprenyl diphosphate -> 2-Demethylmenaquinone 8 + CO2 + H+ + Diphosphate in the cytosol. 1,4-dihydroxy-2-naphthoate octaprenyltransferase, no gene assigned.
- 2-Demethylmenaquinone 8 + S-Adenosyl-L-methionine -> S-Adenosyl-L-homocysteine + H+ + Menaquinone 8 in the cytosol. S-adenosylmethione:2-demethylmenaquinone methyltransferase, encoded by ubiE or rraA.
- 4-Hydroxybenzoate + All-trans-Octaprenyl diphosphate -> 3-Octaprenyl-4-hydroxybenzoate + Diphosphate in the cytosol. Hydroxybenzoate octaprenyltransferase (EC 2.5.1.39), encoded by ubiA.
- 3-Octaprenyl-4-hydroxybenzoate + H+ -> 2-Octaprenylphenol + CO2 in the cytosol. Octaprenyl-hydroxybenzoate decarboxylase (EC 4.1.1.98), encoded by ubiD.
- 2-Octaprenylphenol + 0.5 O2 -> 2-Octaprenyl-6-hydroxyphenol in the cytosol. 2-Octaprenylphenol hydroxylase, encoded by ubiB.
- Farnesyl diphosphate + 8 Isopentenyl diphosphate -> 8 Diphosphate + Undecaprenyl diphosphate in the cytosol. Undecaprenyl diphosphate synthase (EC 2.5.1, 2.5.1.31, 2.5.1.), encoded by uppS.
- Isopentenyl diphosphate <-> Dimethylallyl diphosphate in the cytosol. Isopentenyl-diphosphate D-isomerase (EC 5.3.3.2), encoded by PPRCHA0_RS03575.
- H+ + 1-hydroxy-2-methyl-2-(E)-butenyl 4-diphosphate + Nicotinamide adenine dinucleotide - reduced -> H2O + Isopentenyl diphosphate + Nicotinamide adenine dinucleotide in the cytosol. 1-hydroxy-2-methyl-2-(E)-butenyl 4-diphosphate reductase (ipdp) (EC 1.17.1.2), encoded by rpsA or ispH.
- 1-deoxy-D-xylulose 5-phosphate + Nicotinamide adenine dinucleotide + O-Phospho-4-hydroxy-L-threonine -> CO2 + H+ + 2 H2O + Nicotinamide adenine dinucleotide - reduced + Pyridoxine 5'-phosphate + Phosphate in the cytosol. Pyridoxine 5'-phosphate synthase, encoded by pdxJ and pdxA.
- O2 + Pyridoxine 5'-phosphate -> Hydrogen peroxide + Pyridoxal 5'-phosphate in the cytosol. Pyridoxine 5'-phosphate oxidase (EC 1.4.3.5), encoded by pdxH.
- D-Alanine + Pyridoxal 5'-phosphate -> Pyridoxamine 5'-phosphate + Pyruvate in the cytosol. D-alanine transaminase, encoded by ltaE or PPRCHA0_RS25600.
- H2O + O2 + Pyridoxamine 5'-phosphate -> Hydrogen peroxide + Ammonium + Pyridoxal 5'-phosphate in the cytosol. Pyridoxamine 5'-phosphate oxidase (EC 1.4.3.5), no gene assigned.
- L-Alanine + Pyridoxal 5'-phosphate -> Pyridoxamine 5'-phosphate + Pyruvate in the cytosol. Alanine transaminase, encoded by ltaE or PPRCHA0_RS25600.
- H2O + Pyridoxal 5'-phosphate -> Phosphate + Pyridoxal in the cytosol. Pyridoxal 5-phosphate phosphatase (EC 3.1.3.74), encoded by PPRCHA0_RS16265 or pdxY.
- ATP + Pyridoxal -> ADP + H+ + Pyridoxal 5'-phosphate in the cytosol. Pyridoxal kinase (EC 2.7.1.35), no gene assigned.
- H2O + Pyridoxine 5'-phosphate -> Phosphate + Pyridoxine in the cytosol. Pyridoxine 5-phosphate phosphatase (EC 3.1.3.74), encoded by pdxY.
- ATP + L-Cysteine + 1-deoxy-D-xylulose 5-phosphate + L-Tyrosine -> 4-Methyl-5-(2-phosphoethyl)-thiazole + L-Alanine + AMP + CO2 + H+ + H2O + Diphosphate + 4-Hydroxy-benzyl alcohol in the cytosol. Thiazole phosphate synthesis, encoded by thiO or thiL.
- 2-Methyl-4-amino-5-hydroxymethylpyrimidine diphosphate + 4-Methyl-5-(2-phosphoethyl)-thiazole + H+ -> Diphosphate + Thiamin monophosphate in the cytosol. Thiamine-phosphate diphosphorylase (EC 2.5.1.3), encoded by thiE.
- ATP + Thiamin monophosphate -> ADP + Thiamine diphosphate in the cytosol. Thiamine-phosphate kinase (EC 2.7.4.16), encoded by thiI or thiL.
- H2O + Thiamine diphosphate -> H+ + Phosphate + Thiamin monophosphate in the cytosol. Thiamin pyrophosphatase (EC 3.6.1.15), encoded by PPRCHA0_RS20335.
- 2-Demethylmenaquinol 8 + S-Adenosyl-L-methionine -> S-Adenosyl-L-homocysteine + H+ + Menaquinol 8 in the cytosol. S-adenosylmethione:2-demthylmenaquinole methyltransferase (menaquinone 8) (EC 2.1.1.163), encoded by ubiE.
- 5-amino-1-(5-phospho-D-ribosyl)imidazole + H2O + Nicotinamide adenine dinucleotide -> 4-Amino-2-methyl-5-phosphomethylpyrimidine + 2 Formate + 3 H+ + Nicotinamide adenine dinucleotide - reduced in the cytosol. 4-amino-2-methyl-5-phosphomethylpyrimidine synthetase, encoded by thiC.
- 4-Amino-2-methyl-5-phosphomethylpyrimidine + ATP -> 2-Methyl-4-amino-5-hydroxymethylpyrimidine diphosphate + ADP in the cytosol. Phosphomethylpyrimidine kinase (EC 2.7.4.7), encoded by PPRCHA0_RS27585 or thiE.
- 2-Methyl-4-amino-5-hydroxymethylpyrimidine diphosphate + H2O -> 4-Amino-2-methyl-5-phosphomethylpyrimidine + H+ + Phosphate in the cytosol. 2-Methyl-4-amino-5-hydroxymethylpyrimidine diphosphatase, encoded by PPRCHA0_RS16265 or PPRCHA0_RS20335.
- L-Aspartate + O2 -> H+ + Hydrogen peroxide + Iminoaspartate in the cytosol. L-aspartate oxidase (EC 1.4.3.16), encoded by nadB.
- Dihydroxyacetone phosphate + Iminoaspartate -> 2 H2O + Phosphate + Quinolinate in the cytosol. Quinolinate synthase (EC 2.5.1.72), encoded by nadA.
- 2 H+ + 5-Phospho-alpha-D-ribose 1-diphosphate + Quinolinate -> CO2 + Nicotinate D-ribonucleotide + Diphosphate in the cytosol. Nicotinate-nucleotide diphosphorylase (carboxylating) (EC 2.4.2.19), encoded by nadC.
- L-Cysteine + Dethiobiotin -> L-Alanine + Biotin + 2 H+ in the cytosol. Biotin synthase (ala-L producing), encoded by bioB.
- Dethiobiotin + 2 Sulfur <-> Biotin + Hydrogen sulfide in the cytosol. Biotin synthase (EC 2.8.1.6), no gene assigned.
- S-Adenosyl-L-methionine + Dethiobiotin + Sulfur -> Biotin + 5'-Deoxyadenosine + H+ + L-Methionine in the cytosol. Biotin synthase (EC 2.8.1.6), encoded by bioB.
- 5'-Deoxyadenosine + H2O -> 5'-deoxyribose + Adenine in the cytosol. 5'-deoxyadenosine nuclosidase, no gene assigned.
- Chorismate -> 4-Hydroxybenzoate + Pyruvate in the cytosol. Chorismate pyruvate lyase (EC 4.1.3.40), encoded by PPRCHA0_RS30985.
- GTP + H2O -> Cyclic pyranopterin monophosphate + Diphosphate in the cytosol. Cyclic pyranopterin monophosphate synthase (EC 4.1.99.18), encoded by moaC and PPRCHA0_RS09390.
- Cyclic pyranopterin monophosphate + Cu2+ + 2 MoaD Protein with thiocarboxylate -> 5 H+ + 2 MoaD Protein with carboxylate + Molybdopterin in the cytosol. Molybdopterin synthase, encoded by moaE and moaD.
- ATP + H+ + MoaD Protein with carboxylate -> MoaD Protein with bound AMP + Diphosphate in the cytosol. Molybdopterin synthase sulfurylase, encoded by PPRCHA0_RS26175.
- IscS with bound sulfur + MoaD Protein with bound AMP + Nicotinamide adenine dinucleotide - reduced -> AMP + IscS sulfur acceptor protein + MoaD Protein with thiocarboxylate + Nicotinamide adenine dinucleotide in the cytosol. MoaD sulfuration (nadh, assumed), encoded by moaD and PPRCHA0_RS25330.
- L-Cysteine + IscS sulfur acceptor protein -> L-Alanine + IscS with bound sulfur in the cytosol. ISC Cysteine desulfuration, encoded by PPRCHA0_RS25330 or pvdN.
- [2Fe-1S] desulfurated iron-sulfur cluster + IscS with bound sulfur + IscU scaffold protein -> 4 H+ + IscS sulfur acceptor protein + IscU with bound [2Fe-2S] cluster in the cytosol. ISC [2Fe-2S] regeneration, encoded by iscU and PPRCHA0_RS25330.
- Flavin adenine dinucleotide reduced + 2 Fe2+ + 2 IscS with bound sulfur + IscU with bound [2Fe-2S] cluster -> Flavin adenine dinucleotide oxidized + 6 H+ + 2 IscS sulfur acceptor protein + IscU with two bound [2Fe-2S] clusters in the cytosol. ISC [2Fe-2S] Synthesis II, encoded by iscU and cyaY and PPRCHA0_RS25330.
- Flavin adenine dinucleotide reduced + 2 H+ + IscU with two bound [2Fe-2S] clusters -> Flavin adenine dinucleotide oxidized + IscU with bound [4Fe-4S] cluster in the cytosol. ISC [4Fe-4S] Reduction, encoded by iscU.
- 4 H+ + IscU with bound [4Fe-4S] cluster -> [4Fe-4S] iron-sulfur cluster + IscU scaffold protein in the cytosol. ISC [4Fe-4S] Transfer, encoded by iscU and iscA.
- [4Fe-4S] iron-sulfur cluster + 2 S-Adenosyl-L-methionine + H+ + Nicotinamide adenine dinucleotide + Octanoate (protein bound) -> [2Fe-2S] iron-sulfur cluster + 2 5'-Deoxyadenosine + 2 Fe2+ + Lipoate (protein bound) + 2 L-Methionine + Nicotinamide adenine dinucleotide - reduced in the cytosol. Lipoate synthase, encoded by lipA.
- [2Fe-2S] iron-sulfur cluster + S-Adenosyl-L-methionine + Dethiobiotin -> [2Fe-1S] desulfurated iron-sulfur cluster + Biotin + 5'-Deoxyadenosine + H+ + L-Methionine in the cytosol. Biotin synthase, encoded by bioB.
- Fe2+ + Protoporphyrin -> 2 H+ + Protoheme in the cytosol. Ferrochelatase (EC 4.99.1.1), encoded by hemH.
- Fe2+ + Sirohydrochlorin -> 3 H+ + Siroheme in the cytosol. Sirohydrochlorin ferrochelatase (EC 4.99.1.4), encoded by cysG.
- 4 H+ + IscU with bound [2Fe-2S] cluster -> [2Fe-2S] iron-sulfur cluster + IscU scaffold protein in the cytosol. ISC [2Fe-2S] Transfer, encoded by iscU and iscA.
- ATP + H+ + Molybdopterin -> Adenylated molybdopterin + Diphosphate in the cytosol. Molybdopterin adenylyltransferase (EC 2.7.7.75), encoded by moaB.
- Molybdenum cofactor + Adenylated molybdopterin -> AMP + Bis-molybdenum cofactor + Cu2+ in the cytosol. Bis-molybdenum cofactor synthase, encoded by WP_041752445.1.
- Bis-molybdenum cofactor + GTP + H+ -> Bis-molybdopterin mono-guanine dinucleotide + Diphosphate in the cytosol. Bis-molybdopterin guanine dinucleotide synthase (single GDP), encoded by WP_041752363.1.
- Bis-molybdopterin mono-guanine dinucleotide + GTP + H+ -> Bis-molybdopterin guanine dinucleotide + Diphosphate in the cytosol. Bis-molybdopterin guanine dinucleotide synthase, encoded by WP_041752363.1.
- 2 H+ + Molybdate + Adenylated molybdopterin -> AMP + Cu2+ + H2O + Molybdenum cofactor in the cytosol. Molybdenum cofactor synthase, encoded by WP_041752445.1.
- D-Ribulose 5-phosphate -> 3,4-dihydroxy-2-butanone 4-phosphate + Formate + H+ in the cytosol. 3,4-Dihydroxy-2-butanone-4-phosphate synthase (EC 4.1.99.12), encoded by PPRCHA0_RS05450 or ribBA.
- 4-(1-D-Ribitylamino)-5-aminouracil + 3,4-dihydroxy-2-butanone 4-phosphate -> 6,7-Dimethyl-8-(1-D-ribityl)lumazine + 2 H2O + Phosphate in the cytosol. Riboflavin synthase (EC 2.5.1.78), encoded by ribH.
- 2 6,7-Dimethyl-8-(1-D-ribityl)lumazine -> 4-(1-D-Ribitylamino)-5-aminouracil + Riboflavin in the cytosol. Riboflavin synthase (EC 2.5.1.9), encoded by PPRCHA0_RS23510 or PPRCHA0_RS27975.
- H+ + Nicotinamide adenine dinucleotide phosphate - reduced + Riboflavin -> Nicotinamide adenine dinucleotide phosphate + Reduced riboflavin in the cytosol. Flavin reductase (EC 1.5.1.41), encoded by PPRCHA0_RS30350.
- H+ + Nicotinamide adenine dinucleotide - reduced + Riboflavin -> Nicotinamide adenine dinucleotide + Reduced riboflavin in the cytosol. Flavin reductase (NAD) (EC 1.5.1.41), encoded by PPRCHA0_RS30350.
- ATP + Riboflavin -> ADP + FMN + H+ in the cytosol. Riboflavin kinase (EC 2.7.1.26), encoded by PPRCHA0_RS09610 or WP_015637092.1.
- ATP + FMN + H+ -> Flavin adenine dinucleotide oxidized + Diphosphate in the cytosol. FMN adenylyltransferase (EC 2.7.7.2), encoded by WP_015637092.1.
- FMN + H+ + Nicotinamide adenine dinucleotide - reduced -> Reduced FMN + Nicotinamide adenine dinucleotide in the cytosol. FMN reductase (EC 1.5.1.42), encoded by PPRCHA0_RS16980 or PPRCHA0_RS30350 or dgcA.
- FMN + H+ + Nicotinamide adenine dinucleotide phosphate - reduced -> Reduced FMN + Nicotinamide adenine dinucleotide phosphate in the cytosol. FMN reductase (EC 1.5.1.39), encoded by PPRCHA0_RS16980 or ssuE or PPRCHA0_RS30350.
- ATP + Dihydropteroate + L-Glutamate -> ADP + 7,8-Dihydrofolate + H+ + Phosphate in the cytosol. Dihydrofolate synthase (EC 6.3.2.17), encoded by folC.
- 7,8-Dihydrofolate + H+ + Nicotinamide adenine dinucleotide phosphate - reduced <-> Nicotinamide adenine dinucleotide phosphate + 5,6,7,8-Tetrahydrofolate in the cytosol. Dihydrofolate reductase (EC 1.5.1.3), encoded by folM or PPRCHA0_RS29855.
- D-Erythrose 4-phosphate + H2O + Nicotinamide adenine dinucleotide <-> 4-Phospho-D-erythronate + 2 H+ + Nicotinamide adenine dinucleotide - reduced in the cytosol. Erythrose 4-phosphate dehydrogenase (EC 1.2.1.72), encoded by epd.
- 4-Phospho-D-erythronate + Nicotinamide adenine dinucleotide <-> H+ + Nicotinamide adenine dinucleotide - reduced + 2-Oxo-3-hydroxy-4-phosphobutanoate in the cytosol. Erythronate 4-phosphate (4per) dehydrogenase (EC 1.1.1.290), encoded by pdxB.
- L-Glutamate + 2-Oxo-3-hydroxy-4-phosphobutanoate <-> 2-Oxoglutarate + O-Phospho-4-hydroxy-L-threonine in the cytosol. O-Phospho-4-hydroxy-L-threonine:2-oxoglutarate aminotransferase (EC 2.6.1.52), encoded by serC.
- H2O + O-Phospho-4-hydroxy-L-threonine -> 4-Hydroxy-L-threonine + Phosphate in the cytosol. 4-Hydroxy-L-threonine synthase (EC 4.2.3.1), encoded by thrC.
- 4-Hydroxy-L-threonine + ATP -> ADP + H+ + O-Phospho-4-hydroxy-L-threonine in the cytosol. 4-Hydroxy-L-threonine kinase (EC 2.7.1), no gene assigned.
- Flavin adenine dinucleotide oxidized + H+ + Nicotinamide adenine dinucleotide - reduced -> Flavin adenine dinucleotide reduced + Nicotinamide adenine dinucleotide in the cytosol. FAD reductase (EC 1.5.1.45), encoded by hpaC or PPRCHA0_RS30350.
- Flavin adenine dinucleotide reduced + 2 Fe3+ -> Flavin adenine dinucleotide oxidized + 2 Fe2+ + 2 H+ in the cytosol. Fe(III) reduction, encoded by PPRCHA0_RS30350.
- ATP + L-Cysteine + L-Glutamate -> ADP + Gamma-L-Glutamyl-L-cysteine + H+ + Phosphate in the cytosol. Gamma-glutamylcysteine synthetase (EC 6.3.2.2), encoded by gshA.
- ATP + Gamma-L-Glutamyl-L-cysteine + Glycine -> ADP + Reduced glutathione + H+ + Phosphate in the cytosol. Glutathione synthetase (EC 6.3.2.3), encoded by gshB.
- Formaldehyde + Reduced glutathione <-> Hydroxymethylglutathione in the cytosol. Formaldehyde glutathione ligase (spontaneous) (EC 4.4.1.22), spontaneous (no gene).
- Hydroxymethylglutathione + Nicotinamide adenine dinucleotide <-> S-Formylglutathione + H+ + Nicotinamide adenine dinucleotide - reduced in the cytosol. Formaldehyde dehydrogenase (EC 1.1.1, 1.1.1.284), encoded by PPRCHA0_RS06275.
- S-Formylglutathione + H2O -> Formate + Reduced glutathione + H+ in the cytosol. S-Formylglutathione hydralase (EC 3.1.2.12), encoded by fghA.
- Oxidized glutathione + H+ + Nicotinamide adenine dinucleotide phosphate - reduced <-> 2 Reduced glutathione + Nicotinamide adenine dinucleotide phosphate in the cytosol. Glutathione oxidoreductase (EC 1.8.1.7), encoded by gorA.
- Reduced glutathione + H2O -> Cys-Gly + L-Glutamate in the periplasm. Glutathione hydralase (periplasmic) (EC 3.4.19, 3.4.19.13), encoded by ggt.
- GTP + H2O -> 2-Amino-4-hydroxy-6-(erythro-1,2,3-trihydroxypropyl)dihydropteridine triphosphate + Formate + H+ in the cytosol. GTP cyclohydrolase I (EC 3.5.4.16), encoded by folE or folE or folE2.
- 2-Amino-4-hydroxy-6-(erythro-1,2,3-trihydroxypropyl)dihydropteridine triphosphate + H2O -> Dihydroneopterin monophosphate + H+ + Diphosphate in the cytosol. Dihydroneopterin triphosphate pyrophosphatase (EC 3.6.1.67), encoded by PPRCHA0_RS10005 or PPRCHA0_RS12960 or PPRCHA0_RS24385 or PPRCHA0_RS29940 or PPRCHA0_RS01575 or PPRCHA0_RS29900.
- Dihydroneopterin monophosphate + H2O -> Dihydroneopterin + Phosphate in the cytosol. Dihydroneopterin monophosphate dephosphorylase (EC 3.6.1.-), encoded by PPRCHA0_RS10005 or PPRCHA0_RS29940 or PPRCHA0_RS01575 or PPRCHA0_RS29900.
- GTP + 3 H2O -> 2,5-Diamino-6-(ribosylamino)-4-(3H)-pyrimidinone 5'-phosphate + Formate + 2 H+ + Diphosphate in the cytosol. GTP cyclohydrolase II (25drapp) (EC 3.5.4.25), encoded by PPRCHA0_RS05450.
- 2,5-Diamino-6-(ribosylamino)-4-(3H)-pyrimidinone 5'-phosphate + H+ + H2O -> 5-Amino-6-(5'-phosphoribosylamino)uracil + Ammonium in the cytosol. Diaminohydroxyphosphoribosylaminopryrimidine deaminase (25drapp) (EC 3.5.4.26), encoded by ribD.
- 5-Amino-6-(5'-phosphoribosylamino)uracil + H+ + Nicotinamide adenine dinucleotide phosphate - reduced -> 5-Amino-6-(5'-phosphoribitylamino)uracil + Nicotinamide adenine dinucleotide phosphate in the cytosol. 5-amino-6-(5-phosphoribosylamino)uracil reductase (EC 1.1.1.193), encoded by ribD or PPRCHA0_RS18790 or ribD.
- 5-Amino-6-(5'-phosphoribitylamino)uracil + H2O -> 4-(1-D-Ribitylamino)-5-aminouracil + Phosphate in the cytosol. Pyrimidine phosphatase (EC 3.1.3.-), encoded by aceK.
- ATP + GTP -> AMP + Guanosine 3'-diphosphate 5'-triphosphate + H+ in the cytosol. GTP diphosphokinase (EC 2.7.6.5), encoded by relA or PPRCHA0_RS13960.
- Guanosine 3'-diphosphate 5'-triphosphate + H2O -> H+ + Phosphate + Guanosine 3',5'-bis(diphosphate) in the cytosol. Guanosine-5'-triphosphate,3'-diphosphate diphosphatase (EC 3.6.1.40), encoded by ppx.
- H2O + Guanosine 3',5'-bis(diphosphate) -> GDP + Diphosphate in the cytosol. Guanosine-3',5'-bis(diphosphate) 3'-diphosphatase (EC 3.1.7.2), encoded by spoT.
- 4-Amino-5-hydroxymethyl-2-methylpyrimidine + ATP -> 4-Amino-2-methyl-5-phosphomethylpyrimidine + ADP + H+ in the cytosol. Hydroxymethylpyrimidine kinase (ATP) (EC 2.7.1.49), encoded by cysZ or PPRCHA0_RS27585 or thiE.
- Chorismate <-> Isochorismate in the cytosol. Isochorismate synthase (EC 5.4.4.2), encoded by PPRCHA0_RS18060.
- H2O + Isochorismate -> 2,3-Dihydro-2,3-dihydroxybenzoate + Pyruvate in the cytosol. Isochorismatase (EC 3.3.2.1), encoded by PPRCHA0_RS22720.
- 2,3-Dihydro-2,3-dihydroxybenzoate + Nicotinamide adenine dinucleotide <-> 2,3-Dihydroxybenzoate + H+ + Nicotinamide adenine dinucleotide - reduced in the cytosol. 2,3-dihydro-2,3-dihydroxybenzoate dehydrogenase (EC 1.3.1.28), encoded by PPRCHA0_RS26135 or PPRCHA0_RS26495.
- 2,3-Dihydroxybenzoate + ATP + H+ -> (2,3-Dihydroxybenzoyl)adenylate + Diphosphate in the cytosol. 2,3-dihydroxybenzoate adenylate synthase (EC 2.7.7.58), encoded by PPRCHA0_RS18100.
- 3 (2,3-Dihydroxybenzoyl)adenylate + 3 L-seryl-AMP -> 6 AMP + Enterochelin + 9 H+ in the cytosol. Enterochelin synthase, encoded by PPRCHA0_RS11835 or PPRCHA0_RS23330.
- 3 (2,3-Dihydroxybenzoyl)adenylate + 3 L-seryl-AMP -> 6 AMP + Enterochelin + 6 H+ in the cytosol. Enterochelin synthase, encoded by PPRCHA0_RS23330.
- H+ + Octanoyl-ACP (n-C8:0ACP) -> Acyl carrier protein + Octanoate (protein bound) in the cytosol. Lipoyl(octanoyl) transferase, encoded by lipB.
- 3-Methyl-2-oxobutanoate + H2O + 5,10-Methylenetetrahydrofolate -> 2-Dehydropantoate + 5,6,7,8-Tetrahydrofolate in the cytosol. 3-methyl-2-oxobutanoate hydroxymethyltransferase (EC 2.1.2.11), encoded by panB or panB.
- 2-Dehydropantoate + H+ + Nicotinamide adenine dinucleotide phosphate - reduced -> Nicotinamide adenine dinucleotide phosphate + (R)-Pantoate in the cytosol. 2-dehydropantoate 2-reductase (EC 1.1.1.169), encoded by PPRCHA0_RS22270 or PPRCHA0_RS17955 or PPRCHA0_RS24370.
- Beta-Alanine + ATP + (R)-Pantoate -> AMP + H+ + (R)-Pantothenate + Diphosphate in the cytosol. Pantothenate synthase (EC 6.3.2.1), encoded by panC.
- ATP + (R)-Pantothenate -> D-4'-Phosphopantothenate + ADP + H+ in the cytosol. Pantothenate kinase (EC 2.7.1.33), encoded by coaA.
- H2O + Nicotinamide adenine dinucleotide -> AMP + 2 H+ + NMN in the cytosol. NAD diphosphatase (EC 3.6.1.9), encoded by ligA or nudC.
- ATP + H+ + NMN -> Nicotinamide adenine dinucleotide + Diphosphate in the cytosol. Nicotinamide-nucleotide adenylyltransferase (EC 2.7.7.18), encoded by PPRCHA0_RS12970.
- ATP + Nicotinamide adenine dinucleotide -> ADP + H+ + Nicotinamide adenine dinucleotide phosphate in the cytosol. NAD kinase (EC 2.7.1.23), encoded by PPRCHA0_RS16965.
- H2O + Nicotinamide adenine dinucleotide -> ADPribose + H+ + Nicotinamide in the cytosol. NAD nucleosidase (EC 3.5.1.-), no gene assigned.
- H2O + Nicotinamide -> Nicotinate + Ammonium in the cytosol. Nicotinamidase (EC 3.5.1.19), encoded by PPRCHA0_RS11825 or PPRCHA0_RS12975 or PPRCHA0_RS28070 or PPRCHA0_RS13835.
- ATP + H2O + Nicotinate + 5-Phospho-alpha-D-ribose 1-diphosphate -> ADP + Nicotinate D-ribonucleotide + Phosphate + Diphosphate in the cytosol. Nicotinic acid mononucleotide pyrophosphorylase (EC 6.3.4.21), encoded by pncB.
- H2O + NMN -> Phosphate + N Ribosylnicotinamide C11H15N2O5 in the extracellular space. Nmn hydrolysis (EC 3.1.3.5), encoded by queD.
- N-((R)-4-Phosphopantothenoyl)-L-cysteine + H+ -> CO2 + Pantetheine 4'-phosphate in the cytosol. Phosphopantothenoylcysteine decarboxylase (EC 4.1.1.36), encoded by coaBC.
- ATP + H+ + Pantetheine 4'-phosphate -> Dephospho-CoA + Diphosphate in the cytosol. Pantetheine-phosphate adenylyltransferase (EC 2.7.7.3), encoded by coaD.
- ATP + Dephospho-CoA -> ADP + Coenzyme A + H+ in the cytosol. Dephospho-CoA kinase (EC 2.7.1.24), encoded by coaE.
- ATP + N Ribosylnicotinamide C11H15N2O5 -> ADP + H+ + NMN in the cytosol. Ribosylnicotinamide kinase (EC 2.7.1.22), encoded by PPRCHA0_RS14290.
- ATP + H+ + L-Serine <-> Diphosphate + L-seryl-AMP in the cytosol. (L-seryl)adenylate synthase, encoded by ofaB.
- 2-Succinyl-6-hydroxy-2,4-cyclohexadiene-1-carboxylate -> H2O + O-Succinylbenzoate in the cytosol. O-succinylbenzoate-CoA synthase (EC 4.2.1.113), no gene assigned.
- ATP + Coenzyme A + O-Succinylbenzoate -> AMP + Diphosphate + O-Succinylbenzoyl-CoA in the cytosol. O-succinylbenzoate-CoA ligase (EC 6.2.1.26), encoded by PPRCHA0_RS13775.
- O-Succinylbenzoyl-CoA -> Coenzyme A + 1,4-Dihydroxy-2-naphthoate in the cytosol. Naphthoate synthase (EC 4.1.3.36), encoded by PPRCHA0_RS23185.
- Coproporphyrinogen III + 2 H+ + O2 -> 2 CO2 + 2 H2O + Protoporphyrinogen IX in the cytosol. Coproporphyrinogen oxidase (O2 required) (EC 1.3.3.3), encoded by hemF.
- 1.5 O2 + Protoporphyrinogen IX -> 3 H2O + Protoporphyrin in the cytosol. Protoporphyrinogen oxidase (aerobic) (EC 1.3.3.4), encoded by hemJ or prmC.
- 2 S-Adenosyl-L-methionine + Coproporphyrinogen III -> 2 CO2 + 2 5'-Deoxyadenosine + 2 L-Methionine + Protoporphyrinogen IX in the cytosol. Oxygen Independent coproporphyrinogen-III oxidase (EC 1.3.99.22), encoded by hemN or hemW.
- L-Glutamate 1-semialdehyde <-> 5-Amino-4-oxopentanoate in the cytosol. Glutamate-1-semialdehyde aminotransferase (EC 5.4.3.8), encoded by hemL or PPRCHA0_RS16650.
- 2 5-Amino-4-oxopentanoate -> H+ + 2 H2O + Porphobilinogen in the cytosol. Porphobilinogen synthase (EC 4.2.1.24), encoded by hemB or hemB.
- H2O + 4 Porphobilinogen -> Hydroxymethylbilane + 4 Ammonium in the cytosol. Hydroxymethylbilane synthase (EC 4.3.1.8), encoded by hemC.
- Hydroxymethylbilane -> H2O + Uroporphyrinogen III in the cytosol. Uroporphyrinogen-III synthase (EC 4.2.1.75), encoded by PPRCHA0_RS30460.
- 2 S-Adenosyl-L-methionine + Uroporphyrinogen III -> 2 S-Adenosyl-L-homocysteine + Dihydrosirohydrochlorin + H+ in the cytosol. Uroporphyrinogen methyltransferase (EC 2.1.1.107), encoded by cysG or PPRCHA0_RS30455 or cobA.
- Dihydrosirohydrochlorin + Nicotinamide adenine dinucleotide -> H+ + Nicotinamide adenine dinucleotide - reduced + Sirohydrochlorin in the cytosol. Sirohydrochlorin dehydrogenase (NAD) (EC 1.3.1.76), encoded by cysG.
- 4 H+ + Uroporphyrinogen III -> 4 CO2 + Coproporphyrinogen III in the cytosol. Uroporphyrinogen decarboxylase (uroporphyrinogen III) (EC 4.1.1.37), encoded by hemE.
- L-Glutamyl-tRNA(Glu) + H+ + Nicotinamide adenine dinucleotide phosphate - reduced -> L-Glutamate 1-semialdehyde + Nicotinamide adenine dinucleotide phosphate + TRNA (Glu) in the cytosol. Glutamyl-tRNA reductase (EC 1.2.1.70), encoded by hemA.
- ATP + L-Glutamate + TRNA (Glu) -> AMP + L-Glutamyl-tRNA(Glu) + Diphosphate in the cytosol. Glutamyl-tRNA synthetase (EC 6.1.1.24), encoded by gluQRS or PPRCHA0_RS14345 or gltX.